A KEGG organism pathway
Organism: Clostridioides difficile 630Derm (Prokaryotes > Bacteria > Clostridia > Clostridioides) (part 1 of 2)
The steps and any description are KEGG's general ones. This genome's genes are matched to them by orthology.

Reaction sequence 1:
1) L-Aspartate <=> 4-Phospho-L-aspartate. ATP + L-Aspartate <=> ADP + 4-Phospho-L-aspartate (R00480, EC 2.7.2.4). Catalysed by aspartate kinase: dapG (CD630DERM_13220), lysC (CD630DERM_20540).
2) 4-Phospho-L-aspartate <=> L-Aspartate 4-semialdehyde. L-Aspartate 4-semialdehyde + Orthophosphate + NADP+ <=> 4-Phospho-L-aspartate + NADPH + H+ (R02291, EC 1.2.1.11). Catalysed by aspartate-semialdehyde dehydrogenase: asd (CD630DERM_32240).
3) L-Aspartate 4-semialdehyde <=> L-Homoserine. L-Homoserine + NAD+ <=> L-Aspartate 4-semialdehyde + NADH + H+ (R01773, EC 1.1.1.3). Catalysed by homoserine dehydrogenase: hom1 (CD630DERM_11660), hom2 (CD630DERM_15800). Alternatively: L-Homoserine + NADP+ <=> L-Aspartate 4-semialdehyde + NADPH + H+ (R01775, EC 1.1.1.3). Catalysed by homoserine dehydrogenase: hom1, hom2.
4) L-Homoserine <=> O-Phospho-L-homoserine. ATP + L-Homoserine <=> ADP + O-Phospho-L-homoserine (R01771, EC 2.7.1.39). Catalysed by homoserine kinase: thrB (CD630DERM_21190).
5) O-Phospho-L-homoserine <=> L-Threonine. O-Phospho-L-homoserine + H2O <=> L-Threonine + Orthophosphate (R01466, EC 4.2.3.1). Catalysed by threonine synthase: thrC (CD630DERM_21180).

Reaction sequence 2:
1) 3-Methyl-2-oxobutanoic acid + Acetyl-CoA <=> alpha-Isopropylmalate. alpha-Isopropylmalate + CoA <=> Acetyl-CoA + 3-Methyl-2-oxobutanoic acid + H2O (R01213, EC 2.3.3.13). Catalysed by 2-isopropylmalate synthase: leuA (CD630DERM_09890).
2) alpha-Isopropylmalate <=> (2R,3S)-3-Isopropylmalate. alpha-Isopropylmalate <=> 2-Isopropylmaleate + H2O (R03968, EC 4.2.1.33). Catalysed by 3-isopropylmalate/(R)-2-methylmalate dehydratase large subunit: leuC (CD630DERM_09900); 3-isopropylmalate/(R)-2-methylmalate dehydratase small subunit: leuD (CD630DERM_09910). Then: (2R,3S)-3-Isopropylmalate <=> 2-Isopropylmaleate + H2O (R04001, EC 4.2.1.33). Catalysed by 3-isopropylmalate/(R)-2-methylmalate dehydratase large subunit: leuC; 3-isopropylmalate/(R)-2-methylmalate dehydratase small subunit: leuD.
3) (2R,3S)-3-Isopropylmalate => 4-Methyl-2-oxopentanoate. (2R,3S)-3-Isopropylmalate + NAD+ <=> (2S)-2-Isopropyl-3-oxosuccinate + NADH + H+ (R04426, EC 1.1.1.85). Catalysed by 3-isopropylmalate dehydrogenase: leuB (CD630DERM_09920). Then: 4-Methyl-2-oxopentanoate + CO2 <=> (2S)-2-Isopropyl-3-oxosuccinate (R01652). Non-enzymatic.

Reaction sequence 3:
1) L-Serine <=> O-Acetyl-L-serine. L-Serine + Acetyl-CoA <=> O-Acetyl-L-serine + CoA (R00586, EC 2.3.1.30). Catalysed by serine O-acetyltransferase: cysE (CD630DERM_15950).
2) O-Acetyl-L-serine + Hydrogen sulfide <=> L-Cysteine. O-Acetyl-L-serine + Hydrogen sulfide <=> L-Cysteine + Acetate (R00897, EC 2.5.1.47). Catalysed by cysteine synthase: cysK (CD630DERM_15940), cysM (CD630DERM_16650).

Reaction sequence 4 (genes listed for only part of it):
1) Pyruvate <=> (S)-2-Acetolactate. (S)-2-Acetolactate + CO2 <=> 2 Pyruvate (R00226, EC 2.2.1.6). Catalysed by acetolactate synthase I/II/III large subunit: ilvB (CD630DERM_15660).
2) (S)-2-Acetolactate <=> 3-Hydroxy-3-methyl-2-oxobutanoic acid (R05071, EC 1.1.1.86). Catalysed by ketol-acid reductoisomerase: ilvC (CD630DERM_15650).
3) 3-Hydroxy-3-methyl-2-oxobutanoic acid <=> (R)-2,3-Dihydroxy-3-methylbutanoate. (R)-2,3-Dihydroxy-3-methylbutanoate + NADP+ <=> 3-Hydroxy-3-methyl-2-oxobutanoic acid + NADPH + H+ (R04440, EC 1.1.1.86). Catalysed by ketol-acid reductoisomerase: ilvC.
Alternative to steps 2-3: (S)-2-Acetolactate => (R)-2,3-Dihydroxy-3-methylbutanoate. (R)-2,3-Dihydroxy-3-methylbutanoate + NADP+ <=> (S)-2-Acetolactate + NADPH + H+ (R04439, EC 1.1.1.86). Catalysed by ketol-acid reductoisomerase: ilvC.
4) (R)-2,3-Dihydroxy-3-methylbutanoate <=> 3-Methyl-2-oxobutanoic acid. (R)-2,3-Dihydroxy-3-methylbutanoate <=> 3-Methyl-2-oxobutanoic acid + H2O (R04441, EC 4.2.1.9). Catalysed by dihydroxy-acid dehydratase: ilvD (CD630DERM_20140).
5) 3-Methyl-2-oxobutanoic acid <=> L-Valine. Reaction R01214. No gene is listed for this step.
6) New starting compound: 2-Oxobutanoate <=> (S)-2-Aceto-2-hydroxybutanoate. Pyruvate + 2-Oxobutanoate <=> (S)-2-Aceto-2-hydroxybutanoate + CO2 (R08648, EC 2.2.1.6). Catalysed by acetolactate synthase I/II/III large subunit: ilvB.
7) (S)-2-Aceto-2-hydroxybutanoate <=> (R)-3-Hydroxy-3-methyl-2-oxopentanoate (R05069, EC 1.1.1.86). Catalysed by ketol-acid reductoisomerase: ilvC.
8) (R)-3-Hydroxy-3-methyl-2-oxopentanoate <=> (R)-2,3-Dihydroxy-3-methylpentanoate. (R)-2,3-Dihydroxy-3-methylpentanoate + NADP+ <=> (R)-3-Hydroxy-3-methyl-2-oxopentanoate + NADPH + H+ (R05068, EC 1.1.1.86). Catalysed by ketol-acid reductoisomerase: ilvC.
9) (R)-2,3-Dihydroxy-3-methylpentanoate <=> (S)-3-Methyl-2-oxopentanoic acid. (R)-2,3-Dihydroxy-3-methylpentanoate <=> (S)-3-Methyl-2-oxopentanoic acid + H2O (R05070, EC 4.2.1.9). Catalysed by dihydroxy-acid dehydratase: ilvD.
10) (S)-3-Methyl-2-oxopentanoic acid <=> L-Isoleucine. Reaction R02199. No gene is listed for this step.

Reaction sequence 5 (genes listed for only part of it):
1) GTP <=> 2,5-Diamino-6-(5-phospho-D-ribosylamino)pyrimidin-4(3H)-one. GTP + 4 H2O <=> Formate + 2,5-Diamino-6-(5-phospho-D-ribosylamino)pyrimidin-4(3H)-one + 2 Orthophosphate (R00425, EC 3.5.4.25). Catalysed by 3,4-dihydroxy 2-butanone 4-phosphate synthase / GTP cyclohydrolase II: ribBA (CD630DERM_16980).
2) 2,5-Diamino-6-(5-phospho-D-ribosylamino)pyrimidin-4(3H)-one <=> 5-Amino-6-(5'-phosphoribosylamino)uracil. 2,5-Diamino-6-(5-phospho-D-ribosylamino)pyrimidin-4(3H)-one + H2O <=> 5-Amino-6-(5'-phosphoribosylamino)uracil + Ammonia (R03459, EC 3.5.4.26). Catalysed by diaminohydroxyphosphoribosylaminopyrimidine deaminase / 5-amino-6-(5-phosphoribosylamino)uracil reductase: ribD (CD630DERM_17000).
3) 5-Amino-6-(5'-phosphoribosylamino)uracil <=> 5-Amino-6-(5'-phospho-D-ribitylamino)uracil. 5-Amino-6-(5'-phospho-D-ribitylamino)uracil + NADP+ <=> 5-Amino-6-(5'-phosphoribosylamino)uracil + NADPH + H+ (R03458, EC 1.1.1.193). Catalysed by diaminohydroxyphosphoribosylaminopyrimidine deaminase / 5-amino-6-(5-phosphoribosylamino)uracil reductase: ribD.
4) 5-Amino-6-(5'-phospho-D-ribitylamino)uracil <=> 5-Amino-6-(1-D-ribitylamino)uracil. Reaction R07280. No gene is listed for this step.
5) New starting compound: D-Ribulose 5-phosphate <=> L-3,4-Dihydroxybutan-2-one 4-phosphate. D-Ribulose 5-phosphate <=> L-3,4-Dihydroxybutan-2-one 4-phosphate + Formate (R07281, EC 4.1.99.12). Catalysed by 3,4-dihydroxy 2-butanone 4-phosphate synthase / GTP cyclohydrolase II: ribBA.
6) 5-Amino-6-(1-D-ribitylamino)uracil + L-3,4-Dihydroxybutan-2-one 4-phosphate <=> 6,7-Dimethyl-8-(D-ribityl)lumazine. 5-Amino-6-(1-D-ribitylamino)uracil + L-3,4-Dihydroxybutan-2-one 4-phosphate <=> 6,7-Dimethyl-8-(D-ribityl)lumazine + 2 H2O + Orthophosphate (R04457, EC 2.5.1.78). Catalysed by 6,7-dimethyl-8-ribityllumazine synthase: ribH (CD630DERM_16970).
7) 6,7-Dimethyl-8-(D-ribityl)lumazine <=> Riboflavin. 2 6,7-Dimethyl-8-(D-ribityl)lumazine <=> Riboflavin + 5-Amino-6-(1-D-ribitylamino)uracil (R00066, EC 2.5.1.9). Catalysed by riboflavin synthase: ribE (CD630DERM_16990).
8) Riboflavin <=> FMN. ATP + Riboflavin <=> ADP + FMN (R00549, EC 2.7.1.26). Catalysed by riboflavin kinase / FMN adenylyltransferase: ribC (CD630DERM_13150).
9) FMN <=> FAD. ATP + FMN <=> Diphosphate + FAD (R00161, EC 2.7.7.2). Catalysed by riboflavin kinase / FMN adenylyltransferase: ribC.

Reaction sequence 6 (genes listed for only part of it):
1) 5-Phospho-alpha-D-ribose 1-diphosphate <=> 1-(5-Phospho-D-ribosyl)-ATP. 1-(5-Phospho-D-ribosyl)-ATP + Diphosphate <=> ATP + 5-Phospho-alpha-D-ribose 1-diphosphate (R01071, EC 2.4.2.17). Catalysed by ATP phosphoribosyltransferase: hisG (CD630DERM_15480); ATP phosphoribosyltransferase regulatory subunit: hisZ (CD630DERM_15470).
2) 1-(5-Phospho-D-ribosyl)-ATP <=> Phosphoribosyl-AMP. 1-(5-Phospho-D-ribosyl)-ATP + H2O <=> Phosphoribosyl-AMP + Diphosphate (R04035, EC 3.6.1.31). Catalysed by phosphoribosyl-AMP cyclohydrolase / phosphoribosyl-ATP pyrophosphohydrolase: hisI (CD630DERM_15540).
3) Phosphoribosyl-AMP <=> 5-(5-Phospho-D-ribosylaminoformimino)-1-(5-phosphoribosyl)-imidazole-4-carboxamide. Phosphoribosyl-AMP + H2O <=> 5-(5-Phospho-D-ribosylaminoformimino)-1-(5-phosphoribosyl)-imidazole-4-carboxamide (R04037, EC 3.5.4.19). Catalysed by phosphoribosyl-AMP cyclohydrolase / phosphoribosyl-ATP pyrophosphohydrolase: hisI.
4) 5-(5-Phospho-D-ribosylaminoformimino)-1-(5-phosphoribosyl)-imidazole-4-carboxamide <=> N-(5'-Phospho-D-1'-ribulosylformimino)-5-amino-1-(5''-phospho-D-ribosyl)-4-imidazolecarboxamide (R04640, EC 5.3.1.16). Catalysed by phosphoribosylformimino-5-aminoimidazole carboxamide ribotide isomerase: hisA (CD630DERM_15520).
5) N-(5'-Phospho-D-1'-ribulosylformimino)-5-amino-1-(5''-phospho-D-ribosyl)-4-imidazolecarboxamide <=> D-erythro-1-(Imidazol-4-yl)glycerol 3-phosphate. N-(5'-Phospho-D-1'-ribulosylformimino)-5-amino-1-(5''-phospho-D-ribosyl)-4-imidazolecarboxamide + L-Glutamine <=> D-erythro-1-(Imidazol-4-yl)glycerol 3-phosphate + 1-(5'-Phosphoribosyl)-5-amino-4-imidazolecarboxamide + L-Glutamate (R04558, EC 4.3.2.10). Catalysed by imidazole glycerol-phosphate synthase subunit HisF: hisF (CD630DERM_15530); imidazole glycerol-phosphate synthase subunit HisH: hisH (CD630DERM_15510).
6) D-erythro-1-(Imidazol-4-yl)glycerol 3-phosphate <=> 3-(Imidazol-4-yl)-2-oxopropyl phosphate. D-erythro-1-(Imidazol-4-yl)glycerol 3-phosphate <=> 3-(Imidazol-4-yl)-2-oxopropyl phosphate + H2O (R03457, EC 4.2.1.19). Catalysed by imidazoleglycerol-phosphate dehydratase: hisB (CD630DERM_15500).
7) 3-(Imidazol-4-yl)-2-oxopropyl phosphate <=> L-Histidinol phosphate. L-Histidinol phosphate + 2-Oxoglutarate <=> 3-(Imidazol-4-yl)-2-oxopropyl phosphate + L-Glutamate (R03243, EC 2.6.1.9). Catalysed by histidinol-phosphate aminotransferase: hisC (CD630DERM_15490), hisC (CD630DERM_22000).
8) L-Histidinol phosphate <=> L-Histidinol. L-Histidinol phosphate + H2O <=> L-Histidinol + Orthophosphate (R03013, EC 3.1.3.15). Catalysed by histidinol-phosphatase (PHP family): hisK (CD630DERM_07370), CD630DERM_10690, CD630DERM_21910.
9) L-Histidinol <=> L-Histidinal. Reaction R03012. No gene is listed for this step.
10) L-Histidinal <=> L-Histidine. Reaction R01163. No gene is listed for this step.

Reaction sequence 7 (genes listed for only part of it):
1) D-Glyceraldehyde 3-phosphate + Pyruvate <=> 1-Deoxy-D-xylulose 5-phosphate. Pyruvate + D-Glyceraldehyde 3-phosphate <=> 1-Deoxy-D-xylulose 5-phosphate + CO2 (R05636, EC 2.2.1.7). Catalysed by 1-deoxy-D-xylulose-5-phosphate synthase: dxs (CD630DERM_12070).
2) 1-Deoxy-D-xylulose 5-phosphate <=> 2-C-Methyl-D-erythritol 4-phosphate. 2-C-Methyl-D-erythritol 4-phosphate + NADP+ <=> 1-Deoxy-D-xylulose 5-phosphate + NADPH + H+ (R05688, EC 1.1.1.267). Catalysed by 1-deoxy-D-xylulose-5-phosphate reductoisomerase: dxr (CD630DERM_21300).
3) 2-C-Methyl-D-erythritol 4-phosphate <=> 4-(Cytidine 5'-diphospho)-2-C-methyl-D-erythritol. 2-C-Methyl-D-erythritol 4-phosphate + CTP <=> 4-(Cytidine 5'-diphospho)-2-C-methyl-D-erythritol + Diphosphate (R05633, EC 2.7.7.60). Catalysed by 2-C-methyl-D-erythritol 4-phosphate cytidylyltransferase: ispD (CD630DERM_00470).
4) 4-(Cytidine 5'-diphospho)-2-C-methyl-D-erythritol <=> 2-Phospho-4-(cytidine 5'-diphospho)-2-C-methyl-D-erythritol. 4-(Cytidine 5'-diphospho)-2-C-methyl-D-erythritol + ATP <=> 2-Phospho-4-(cytidine 5'-diphospho)-2-C-methyl-D-erythritol + ADP (R05634, EC 2.7.1.148). Catalysed by 4-diphosphocytidyl-2-C-methyl-D-erythritol kinase: ispE (CD630DERM_35660).
5) 2-Phospho-4-(cytidine 5'-diphospho)-2-C-methyl-D-erythritol <=> 2-C-Methyl-D-erythritol 2,4-cyclodiphosphate. 2-Phospho-4-(cytidine 5'-diphospho)-2-C-methyl-D-erythritol <=> 2-C-Methyl-D-erythritol 2,4-cyclodiphosphate + CMP (R05637, EC 4.6.1.12). Catalysed by 2-C-methyl-D-erythritol 2,4-cyclodiphosphate synthase: ispF (CD630DERM_00480).
6) 2-C-Methyl-D-erythritol 2,4-cyclodiphosphate <=> 1-Hydroxy-2-methyl-2-butenyl 4-diphosphate. 2-C-Methyl-D-erythritol 2,4-cyclodiphosphate + 2 Reduced ferredoxin <=> 1-Hydroxy-2-methyl-2-butenyl 4-diphosphate + H2O + 2 Oxidized ferredoxin (R08689, EC 1.17.7.1). Catalysed by (E)-4-hydroxy-3-methylbut-2-enyl-diphosphate synthase: ispG (CD630DERM_21280). Alternatively: 1-Hydroxy-2-methyl-2-butenyl 4-diphosphate + H2O + Oxidized flavodoxin <=> 2-C-Methyl-D-erythritol 2,4-cyclodiphosphate + Reduced flavodoxin (R10859, EC 1.17.7.3). Catalysed by (E)-4-hydroxy-3-methylbut-2-enyl-diphosphate synthase: ispG.
7) 1-Hydroxy-2-methyl-2-butenyl 4-diphosphate <=> Isopentenyl diphosphate. 1-Hydroxy-2-methyl-2-butenyl 4-diphosphate + 2 Reduced ferredoxin + 2 H+ <=> Isopentenyl diphosphate + 2 Oxidized ferredoxin + H2O (R05884, EC 1.17.7.4). Catalysed by 4-hydroxy-3-methylbut-2-en-1-yl diphosphate reductase: ispH (CD630DERM_18180).
8) Isopentenyl diphosphate <=> Dimethylallyl diphosphate. Reaction R01123. No gene is listed for this step.

Reaction sequence 8 (genes listed for only part of it):
1) L-Aspartate <=> 4-Phospho-L-aspartate. Reaction R00480 (dapG, lysC), as in step 1 of reaction sequence 1.
2) 4-Phospho-L-aspartate <=> L-Aspartate 4-semialdehyde. Reaction R02291 (asd), as in step 2 of reaction sequence 1.
3) L-Aspartate 4-semialdehyde <=> (2S,4S)-4-Hydroxy-2,3,4,5-tetrahydrodipicolinate. L-Aspartate 4-semialdehyde + Pyruvate <=> (2S,4S)-4-Hydroxy-2,3,4,5-tetrahydrodipicolinate + H2O (R10147, EC 4.3.3.7). Catalysed by 4-hydroxy-tetrahydrodipicolinate synthase: dapA2 (CD630DERM_32230), dapA3 (CD630DERM_32250), dapA4 (CD630DERM_36270).
4) (2S,4S)-4-Hydroxy-2,3,4,5-tetrahydrodipicolinate <=> 2,3,4,5-Tetrahydrodipicolinate. 2,3,4,5-Tetrahydrodipicolinate + NAD+ + H2O <=> (2S,4S)-4-Hydroxy-2,3,4,5-tetrahydrodipicolinate + NADH + H+ (R04198, EC 1.17.1.8). Catalysed by 4-hydroxy-tetrahydrodipicolinate reductase: dapB1 (CD630DERM_32260), dapB2 (CD630DERM_32290). Alternatively: 2,3,4,5-Tetrahydrodipicolinate + NADP+ + H2O <=> (2S,4S)-4-Hydroxy-2,3,4,5-tetrahydrodipicolinate + NADPH + H+ (R04199, EC 1.17.1.8). Catalysed by 4-hydroxy-tetrahydrodipicolinate reductase: dapB1, dapB2.
5) 2,3,4,5-Tetrahydrodipicolinate <=> LL-2,6-Diaminoheptanedioate. Reaction R07613. No gene is listed for this step.
6) LL-2,6-Diaminoheptanedioate <=> meso-2,6-Diaminoheptanedioate (R02735, EC 5.1.1.7). Catalysed by diaminopimelate epimerase: dapF (CD630DERM_25900).
7) meso-2,6-Diaminoheptanedioate <=> L-Lysine. meso-2,6-Diaminoheptanedioate <=> L-Lysine + CO2 (R00451, EC 4.1.1.20). Catalysed by diaminopimelate decarboxylase: CD630DERM_18080, lysA (CD630DERM_20530).

Reaction sequence 9 (genes listed for only part of it):
1) Phosphoenolpyruvate + D-Erythrose 4-phosphate <=> 2-Dehydro-3-deoxy-D-arabino-heptonate 7-phosphate. Phosphoenolpyruvate + D-Erythrose 4-phosphate + H2O <=> 2-Dehydro-3-deoxy-D-arabino-heptonate 7-phosphate + Orthophosphate (R01826, EC 2.5.1.54). Catalysed by 3-deoxy-7-phosphoheptulonate synthase: aroF (CD630DERM_14530), aroF1 (CD630DERM_18320).
2) 2-Dehydro-3-deoxy-D-arabino-heptonate 7-phosphate <=> 3-Dehydroquinate. 2-Dehydro-3-deoxy-D-arabino-heptonate 7-phosphate <=> 3-Dehydroquinate + Orthophosphate (R03083, EC 4.2.3.4). Catalysed by 3-dehydroquinate synthase: aroB (CD630DERM_18330).
3) 3-Dehydroquinate <=> 3-Dehydroshikimate. 3-Dehydroquinate <=> 3-Dehydroshikimate + H2O (R03084, EC 4.2.1.10). Catalysed by 3-dehydroquinate dehydratase I: aroD (CD630DERM_22170).
4) 3-Dehydroshikimate <=> Shikimate. Reaction R02413. No gene is listed for this step.
5) Shikimate <=> Shikimate 3-phosphate. ATP + Shikimate <=> ADP + Shikimate 3-phosphate (R02412, EC 2.7.1.71). Catalysed by shikimate kinase: aroK (CD630DERM_18380).
6) Shikimate 3-phosphate <=> 5-O-(1-Carboxyvinyl)-3-phosphoshikimate. Phosphoenolpyruvate + Shikimate 3-phosphate <=> Orthophosphate + 5-O-(1-Carboxyvinyl)-3-phosphoshikimate (R03460, EC 2.5.1.19). Catalysed by 3-phosphoshikimate 1-carboxyvinyltransferase: aroA (CD630DERM_18340).
7) 5-O-(1-Carboxyvinyl)-3-phosphoshikimate <=> Chorismate. 5-O-(1-Carboxyvinyl)-3-phosphoshikimate <=> Chorismate + Orthophosphate (R01714, EC 4.2.3.5). Catalysed by chorismate synthase: aroC (CD630DERM_18350).

Reaction sequence 10 (genes listed for only part of it):
1) L-Glutamate <=> L-Glutamyl-tRNA(Glu). Reaction R05578. No gene is listed for this step.
2) L-Glutamyl-tRNA(Glu) <=> (S)-4-Amino-5-oxopentanoate. Reaction R04109. No gene is listed for this step.
3) (S)-4-Amino-5-oxopentanoate <=> 5-Aminolevulinate. Reaction R02272. No gene is listed for this step.
4) 5-Aminolevulinate <=> Porphobilinogen. 2 5-Aminolevulinate <=> Porphobilinogen + 2 H2O (R00036, EC 4.2.1.24). Catalysed by porphobilinogen synthase: hemB (CD630DERM_34190).
5) Porphobilinogen <=> Hydroxymethylbilane. 4 Porphobilinogen + H2O <=> Hydroxymethylbilane + 4 Ammonia (R00084, EC 2.5.1.61). Catalysed by hydroxymethylbilane synthase: hemC (CD630DERM_34210).
6) Hydroxymethylbilane <=> Uroporphyrinogen III. Hydroxymethylbilane <=> Uroporphyrinogen III + H2O (R03165, EC 4.2.1.75). Catalysed by uroporphyrinogen III methyltransferase / synthase: cobA_+_hemD (CD630DERM_34200).
7) Uroporphyrinogen III <=> Coproporphyrinogen III. Uroporphyrinogen III <=> Coproporphyrinogen III + 4 CO2 (R03197, EC 4.1.1.37). Catalysed by uroporphyrinogen decarboxylase: hemE (CD630DERM_17330).
8) Coproporphyrinogen III <=> Protoporphyrinogen IX. Reaction R03220 or R06895. No gene is listed for this step.
9) Protoporphyrinogen IX <=> Protoporphyrin. Protoporphyrinogen IX + 3 Quinone <=> Protoporphyrin + 3 Hydroquinone (R09489, EC 1.3.5.3). Catalysed by menaquinone-dependent protoporphyrinogen oxidase: CD630DERM_16790.
10) Protoporphyrin <=> Heme. Reaction R00310. No gene is listed for this step.

Reaction sequence 11 (genes listed for only part of it):
1) L-Glutamyl-tRNA(Glu) <=> (S)-4-Amino-5-oxopentanoate. Reaction R04109. No gene is listed for this step.
2) (S)-4-Amino-5-oxopentanoate <=> 5-Aminolevulinate. Reaction R02272. No gene is listed for this step.
3) 5-Aminolevulinate <=> Porphobilinogen. Reaction R00036 (hemB), as in step 4 of reaction sequence 10.
4) Porphobilinogen <=> Hydroxymethylbilane. Reaction R00084 (hemC), as in step 5 of reaction sequence 10.
5) Hydroxymethylbilane <=> Uroporphyrinogen III. Reaction R03165 (cobA_+_hemD), as in step 6 of reaction sequence 10.
6) Uroporphyrinogen III <=> Precorrin 2. 2 S-Adenosyl-L-methionine + Uroporphyrinogen III <=> 2 S-Adenosyl-L-homocysteine + Precorrin 2 (R03194, EC 2.1.1.107). Catalysed by uroporphyrinogen III methyltransferase / synthase: cobA_+_hemD.
7) Precorrin 2 <=> Sirohydrochlorin. Precorrin 2 + NAD+ <=> Sirohydrochlorin + NADH + H+ (R03947, EC 1.3.1.76). Catalysed by precorrin-2 dehydrogenase: sirC (CD630DERM_34180).
8) Sirohydrochlorin <=> Siroheme. Reaction R02864. No gene is listed for this step.

Reaction sequence 12 (genes listed for only part of it):
1) Ammonia <=> L-Glutamine. ATP + L-Glutamate + Ammonia <=> ADP + Orthophosphate + L-Glutamine (R00253, EC 6.3.1.2). Catalysed by glutamine synthetase: glnA (CD630DERM_13430).
2) L-Glutamine <=> Carbamoyl phosphate. 2 ATP + L-Glutamine + HCO3- + H2O <=> 2 ADP + Orthophosphate + L-Glutamate + Carbamoyl phosphate (R00575, EC 6.3.5.5). Catalysed by carbamoyl-phosphate synthase large subunit: carB1 (CD630DERM_35880), carB2 (CD630DERM_35900); carbamoyl-phosphate synthase small subunit: carA (CD630DERM_35890), carA1 (CD630DERM_35910).
3) Carbamoyl phosphate <=> L-Citrulline. Carbamoyl phosphate + L-Ornithine <=> Orthophosphate + L-Citrulline (R01398, EC 2.1.3.3). Catalysed by ornithine carbamoyltransferase: argF (CD630DERM_20300).
4) L-Citrulline <=> N-(L-Arginino)succinate. ATP + L-Citrulline + L-Aspartate <=> AMP + Diphosphate + N-(L-Arginino)succinate (R01954, EC 6.3.4.5). Catalysed by argininosuccinate synthase: argG (CD630DERM_17850).
5) N-(L-Arginino)succinate <=> L-Arginine. N-(L-Arginino)succinate <=> Fumarate + L-Arginine (R01086, EC 4.3.2.1). Catalysed by argininosuccinate lyase: argH (CD630DERM_25000).
6) L-Arginine <=> CO2 + Ammonia. Reaction R13308. No gene is listed for this step.

Reaction sequence 13:
1) Chorismate <=> Prephenate (R01715, EC 5.4.99.5). Catalysed by chorismate mutase / prephenate dehydratase: pheA (CD630DERM_18360).
2) Prephenate <=> Phenylpyruvate. Prephenate <=> Phenylpyruvate + H2O + CO2 (R01373, EC 4.2.1.51). Catalysed by chorismate mutase / prephenate dehydratase: pheA.
3) Phenylpyruvate <=> L-Phenylalanine. L-Phenylalanine + 2-Oxoglutarate <=> Phenylpyruvate + L-Glutamate (R00694, EC 2.6.1.1, 2.6.1.57, 2.6.1.9). Catalysed by aspartate aminotransferase: aspC (CD630DERM_01070), aspB (CD630DERM_13390); histidinol-phosphate aminotransferase: hisC; aromatic-amino-acid transaminase: CD630DERM_23820; aspartate aminotransferase: CD630DERM_28280.

Reaction sequence 14:
1) Dimethylallyl diphosphate + Isopentenyl diphosphate <=> Geranyl diphosphate. Dimethylallyl diphosphate + Isopentenyl diphosphate <=> Diphosphate + Geranyl diphosphate (R01658, EC 2.5.1.1). Catalysed by geranylgeranyl diphosphate synthase, type II: ispA (CD630DERM_12050).
2) Geranyl diphosphate + Isopentenyl diphosphate <=> trans,trans-Farnesyl diphosphate. Geranyl diphosphate + Isopentenyl diphosphate <=> Diphosphate + trans,trans-Farnesyl diphosphate (R02003, EC 2.5.1.10). Catalysed by geranylgeranyl diphosphate synthase, type II: ispA.
3) trans,trans-Farnesyl diphosphate + Isopentenyl diphosphate <=> Geranylgeranyl diphosphate. trans,trans-Farnesyl diphosphate + Isopentenyl diphosphate <=> Diphosphate + Geranylgeranyl diphosphate (R02061, EC 2.5.1.29). Catalysed by geranylgeranyl diphosphate synthase, type II: ispA.

Reaction sequence 15 (genes listed for only part of it):
1) L-Valine <=> 3-Methyl-2-oxobutanoic acid. Reaction R01214. No gene is listed for this step.
2) 3-Methyl-2-oxobutanoic acid <=> 2-Dehydropantoate. 5,10-Methylenetetrahydrofolate + 3-Methyl-2-oxobutanoic acid + H2O <=> Tetrahydrofolate + 2-Dehydropantoate (R01226, EC 2.1.2.11). Catalysed by 3-methyl-2-oxobutanoate hydroxymethyltransferase: panB (CD630DERM_15130).
3) 2-Dehydropantoate <=> (R)-Pantoate. (R)-Pantoate + NADP+ <=> 2-Dehydropantoate + NADPH + H+ (R02472, EC 1.1.1.169). Catalysed by 2-dehydropantoate 2-reductase: CD630DERM_01880.
4) New starting compound: L-Aspartate <=> beta-Alanine. Reaction R00489. No gene is listed for this step.
5) (R)-Pantoate + beta-Alanine <=> Pantothenate. ATP + (R)-Pantoate + beta-Alanine <=> AMP + Diphosphate + Pantothenate (R02473, EC 6.3.2.1). Catalysed by pantoate--beta-alanine ligase: panC (CD630DERM_15120).

Reaction sequence 16 (genes listed for only part of it):
1) D-Glucose 1-phosphate <=> ADP-glucose. ATP + D-Glucose 1-phosphate <=> Diphosphate + ADP-glucose (R00948, EC 2.7.7.27). Catalysed by glucose-1-phosphate adenylyltransferase: glgC (CD630DERM_08820), glgD (CD630DERM_08830).
2) ADP-glucose <=> Amylose. ADP-glucose + Amylose <=> ADP + Amylose (R02421, EC 2.4.1.21). Catalysed by starch synthase: glgA (CD630DERM_08840).
3) Amylose <=> Starch (R02110, EC 2.4.1.18). Catalysed by 1,4-alpha-glucan branching enzyme: glgB (CD630DERM_25260).
4) Starch <=> Maltodextrin. Reaction R11261. No gene is listed for this step.
5) Maltodextrin <=> 1-alpha-D-[(1->4)-alpha-D-Glucosyl](n-1)-alpha-D-glucopyranoside. Reaction R01824. No gene is listed for this step.
6) 1-alpha-D-[(1->4)-alpha-D-Glucosyl](n-1)-alpha-D-glucopyranoside <=> alpha,alpha-Trehalose. Reaction R11256. No gene is listed for this step.

Further reactions:
Acetyl-CoA <=> Acetoacetyl-CoA. 2 Acetyl-CoA <=> CoA + Acetoacetyl-CoA (R00238, EC 2.3.1.9). Catalysed by acetyl-CoA C-acetyltransferase: thlA1 (CD630DERM_10590), thlA2 (CD630DERM_26760), CD630DERM_29700.
2-Phosphoglycolate <=> Glycolate. 2-Phosphoglycolate + H2O <=> Glycolate + Orthophosphate (R01334, EC 3.1.3.18). Catalysed by phosphoglycolate phosphatase: CD630DERM_25730, CD630DERM_36050.
Glyoxylate + L-Glutamate <=> 2-Oxoglutarate + Glycine. Glycine + 2-Oxoglutarate <=> Glyoxylate + L-Glutamate (R00372, EC 2.6.1.-). Catalysed by 2-aminoadipate transaminase: CD630DERM_24240, CD630DERM_36640.
Glycine <=> L-Serine. 5,10-Methylenetetrahydrofolate + Glycine + H2O <=> Tetrahydrofolate + L-Serine (R00945, EC 2.1.2.1). Catalysed by glycine hydroxymethyltransferase: glyA (CD630DERM_27260), glyA1 (CD630DERM_28340).
Glycine <=> Ammonia. Glycine + Tetrahydrofolate + NAD+ <=> 5,10-Methylenetetrahydrofolate + Ammonia + CO2 + NADH + H+ (R01221, EC 1.4.1.27). Catalysed by glycine cleavage system P protein (glycine dehydrogenase) subunit 1: gcvTPA (CD630DERM_16570); glycine cleavage system P protein (glycine dehydrogenase) subunit 2: gcvPB (CD630DERM_16580); dihydrolipoyl dehydrogenase: acoL (CD630DERM_00390), CD630DERM_07230; glycine cleavage system H protein: gcvH (CD630DERM_07290).
D-Fructose 6-phosphate <=> D-Mannose 6-phosphate. D-Mannose 6-phosphate <=> D-Fructose 6-phosphate (R00772, EC 5.3.1.8). Catalysed by mannose-6-phosphate isomerase: pmi (CD630DERM_24910).
D-Mannose 1-phosphate <=> GDP-mannose. GTP + D-Mannose 1-phosphate <=> Diphosphate + GDP-mannose (R00885, EC 2.7.7.13). Catalysed by mannose-1-phosphate guanylyltransferase: manC (CD630DERM_27790).
Anthraniloyl-CoA <=> 2-Methylquinolin-4-ol. Anthraniloyl-CoA + 2 Malonyl-CoA <=> 2-Methylquinolin-4-ol + 3 CO2 + 3 CoA (R12049, EC 2.3.1.-). Catalysed by acyl carrier protein: acpP (CD630DERM_10620), acpP1 (CD630DERM_11830).
L-Methionine <=> S-Adenosyl-L-methionine. Orthophosphate + Diphosphate + S-Adenosyl-L-methionine <=> ATP + L-Methionine + H2O (R00177, EC 2.5.1.6). Catalysed by S-adenosylmethionine synthetase: metK (CD630DERM_01300).
Citrate <=> cis-Aconitate. Citrate <=> cis-Aconitate + H2O (R01325, EC 4.2.1.3). Catalysed by aconitate hydratase: acnB (CD630DERM_08330).
cis-Aconitate <=> Isocitrate. Isocitrate <=> cis-Aconitate + H2O (R01900, EC 4.2.1.3). Catalysed by aconitate hydratase: acnB.
Prephenate <=> L-Arogenate. Oxaloacetate + L-Arogenate <=> L-Aspartate + Prephenate (R01731, EC 2.6.1.57). Catalysed by aromatic-amino-acid transaminase: CD630DERM_23820.
L-Ornithine <=> D-Ornithine (R00672, EC 5.1.1.12). Catalysed by ornithine racemase: orr (CD630DERM_04480).
L-Arogenate <=> L-Phenylalanine. L-Arogenate <=> L-Phenylalanine + H2O + CO2 (R00691, EC 4.2.1.51). Catalysed by chorismate mutase / prephenate dehydratase: pheA.
trans,trans-Farnesyl diphosphate <=> di-trans,poly-cis-Undecaprenyl diphosphate. trans,trans-Farnesyl diphosphate + 8 Isopentenyl diphosphate <=> di-trans,poly-cis-Undecaprenyl diphosphate + 8 Diphosphate (R06447, EC 2.5.1.31). Catalysed by undecaprenyl diphosphate synthase: uppS (CD630DERM_21360), uppS1 (CD630DERM_27620).
Acyl-carrier protein + Malonyl-CoA <=> Malonyl-[acyl-carrier protein]. Malonyl-CoA + Acyl-carrier protein <=> CoA + Malonyl-[acyl-carrier protein] (R01626, EC 2.3.1.39). Catalysed by [acyl-carrier-protein] S-malonyltransferase: fabD (CD630DERM_11810).

Name of this pathway: Biosynthesis of secondary metabolites - Clostridioides difficile 630Derm
KEGG pathway pdf01110
Class: Pathway map
